GCF_964063445.1_Pediococcus_parvulus_IOEB-8801_protein_gapfilled_noO2_appliedMedium (Shinzen31/models_gapfilled): Reactions with no subsystem (part 2 of 2)
Organism: an organism or community that the file does not name
210 reactions and 162 genes.

- 24 ATP + 24 D-Alanine + Stearoyllipoteichoic acid (n=24), linked, unsubstituted → Stearoyllipoteichoic acid (n=24), linked, D-alanine substituted + 24 PPi + 24 AMP + 48 H+ in the cytosol. stearoyl-lipoteichoic acid synthesis (n=24), unlinked, D-alanine substituted, encoded by WP_367370914.1.
- 24 ATP + 24 D-Alanine + Isotetradecanoyllipoteichoic acid (n=24), linked, unsubstituted → Isotetradecanoyllipoteichoic acid (n=24), linked, D-alanine substituted + 24 PPi + 24 AMP + 48 H+ in the cytosol. isotetradecanoyl-lipoteichoic acid synthesis (n=24), unlinked, D-alanine substituted, encoded by WP_367370914.1.
- 24 ATP + 24 D-Alanine + Palmitoyllipoteichoic acid (n=24), linked, unsubstituted → Palmitoyllipoteichoic acid (n=24), linked, D-alanine substituted + 24 PPi + 24 AMP + 48 H+ in the cytosol. palmitoyl-lipoteichoic acid synthesis (n=24), unlinked, D-alanine substituted, encoded by WP_367370914.1.
- 24 ATP + 24 D-Alanine + Isopentadecanoyllipoteichoic acid (n=24), linked, unsubstituted → Isopentadecanoyllipoteichoic acid (n=24), linked, D-alanine substituted + 24 PPi + 24 AMP + 48 H+ in the cytosol. isopentadecanoyl-lipoteichoic acid synthesis (n=24), unlinked, D-alanine substituted, encoded by WP_367370914.1.
- 24 ATP + 24 D-Alanine + Myristoyllipoteichoic acid (n=24), linked, unsubstituted → Myristoyllipoteichoic acid (n=24), linked, D-alanine substituted + 24 PPi + 24 AMP + 50 H+ in the cytosol. myristoyl-lipoteichoic acid synthesis (n=24), unlinked, D-alanine substituted, encoded by WP_367370914.1.
- two linked disacharide pentapeptide and tetrapeptide murein units (uncrosslinked, middle of chain) + H2O ⇌ D-Alanine + two linked disacharide tetrapeptide murein units (uncrosslinked, middle of chain) in the cytosol. murein D,D-carboxypeptidase (murein5p4p) (periplasm) (EC 3.4.16.4), encoded by WP_367366002.1 or WP_068804980.1.
- 24 ATP + 24 D-Alanine + Isohexadecanoyllipoteichoic acid (n=24), linked, unsubstituted → Isohexadecanoyllipoteichoic acid (n=24), linked, D-alanine substituted + 24 PPi + 24 AMP + 48 H+ in the cytosol. isohexadecanoyl-lipoteichoic acid synthesis (n=24), unlinked, D-alanine substituted, encoded by WP_367370914.1.
- 24 ATP + 24 D-Alanine + Isoheptadecanoyllipoteichoic acid (n=24), linked, unsubstituted → Isoheptadecanoyllipoteichoic acid (n=24), linked, D-alanine substituted + 24 PPi + 24 AMP + 48 H+ in the cytosol. isoheptadecanoyl-lipoteichoic acid synthesis (n=24), unlinked, D-alanine substituted, encoded by WP_367370914.1.
- H2O + two disacharide linked murein units, tetrapeptide corsslinked tetrapeptide (A2pm->D-ala) (middle of chain) ⇌ two linked disacharide tetrapeptide murein units (uncrosslinked, middle of chain) in the cytosol. murein D,D-endopeptidase (murein4px4p) (periplasm), encoded by WP_367366002.1 or WP_068804980.1.
- 24 CDPglycerol + Diglucosyl-1,2 diisotetradecanoylglycerol ⇌ 24 CMP + Isotetradecanoyllipoteichoic acid (n=24), linked, unsubstituted + 24 H+ in the cytosol. isotetradecanoyl-lipoteichoic acid synthesis (n=24), linked, unsubstituted (EC 2.7.8.12), encoded by WP_367371336.1.
- 24 UDP-N-acetylglucosamine + Isotetradecanoyllipoteichoic acid (n=24), linked, unsubstituted ⇌ Isotetradecanoyllipoteichoic acid (n=24), linked, N-acetyl-D-glucosamine + 24 UDP in the cytosol. isotetradecanoyl-lipoteichoic acid synthesis (n=24), linked, N-acetylglucosamine substituted (EC 2.7.8.-), encoded by WP_057784328.1.
- 24 UDP-glucose + Isotetradecanoyllipoteichoic acid (n=24), linked, unsubstituted ⇌ Isotetradecanoyllipoteichoic acid (n=24), linked, glucose substituted + 24 UDP in the cytosol. isotetradecanoyl-lipoteichoic acid synthesis (n=24), linked, glucose substituted (EC 2.4.1.52), encoded by WP_367371114.1.
- NADP → ATP + NAD in the cytosol. RXNBWI-17, no gene assigned.
- 2-Demethylmenaquinone 8 + NADH + H+ ⇌ 2-Demethylmenaquinol 8 + NAD in the cytosol. quinone reductase (EC 1.6.5.2, 1.6.5.3), no gene assigned. MetaNetX MNXR101876.
- 5-Hydroxyisourate + H2O → Allantoin + CO2 + H+ in the cytosol. rxn04133, no gene assigned.
- NH3 + ribose-5-phosphate + Glyceraldehyde3-phosphate → Pyridoxal phosphate + 4 H2O + Phosphate + H+ in the cytosol. pyridoxal 5'-phosphate synthase (glutamine hydrolyzing) (EC 4.3.3.6), no gene assigned. Rhea 26406, 26408; MetaNetX MNXR113464.
- Diglucosyl-1,2 diisoheptadecanoylglycerol + 24 CDPglycerol ⇌ Isoheptadecanoyllipoteichoic acid (n=24), linked, unsubstituted + 24 CMP + 24 H+ in the cytosol. isoheptadecanoyl-lipoteichoic acid synthesis (n=24), linked, unsubstituted (EC 2.7.8.12), encoded by WP_367371336.1.
- 3 THF-L-glutamate + 2 H+ ⇌ 3 Tetrahydrofolate + Poly-L-glutamate in the cytosol. R04242_c, no gene assigned.
- Dextrin + 5 H2O → 6 D-Glucose in the cytosol. Maltodextrin glucosidase (dextrin), encoded by WP_367371363.1 or WP_367365625.1.
- Maltopentaose + H2O ⇌ Maltotetraose + D-Glucose in the cytosol. Maltodextrin glucosidase (maltopentaose), encoded by WP_367365544.1.
- Maltohexaose + H2O ⇌ D-Glucose + Maltopentaose in the cytosol. Maltodextrin glucosidase (maltohexaose), encoded by WP_367365544.1.
- starch n=300 repeat units (80 repeat units amylose, 220 repeat units amylopectin, corresponds to maize starch) + 73 H2O + 225 Phosphate ⇌ 75 D-Glucose + 225 Glucose-1-phosphate in the cytosol. degradation of starch300 by phosphorylase, amylase, dextrinase, maltase, 1:3 glc:g1p (light-dep rxn), no gene assigned.
- 48 H2O + 250 Phosphate + starch n=300 repeat units (80 repeat units amylose, 220 repeat units amylopectin, corresponds to maize starch) ⇌ 50 D-Glucose + 250 Glucose-1-phosphate in the cytosol. degradation of starch300 by phosphorylase, amylase, dextrinase, maltase, 1:5 glc:g1p (dark-dep rxn), no gene assigned.
- H2O + Maltotetraose ⇌ D-Glucose + Amylotriose in the cytosol. Maltodextrin glucosidase (maltotetraose), encoded by WP_367371363.1 or WP_367365625.1.
- Maltoheptaose + H2O ⇌ D-Glucose + Maltohexaose in the cytosol. Maltodextrin glucosidase (maltoheptaose), encoded by WP_367371363.1 or WP_367365625.1.
- 50 Glucose-1-phosphate + 50 ATP ⇌ Starch + 50 ADP + 50 PPi in the cytosol. ADP Glucose Pyrophosphorylase (EC 2.7.7.27), no gene assigned.
- Reduced-Flavoproteins + 2 Cbi(II) + 2 ATP ⇌ 2 Triphosphate + 2 Adenosyl cobinamide + Oxidized-Flavoproteins + 3 H+ in the cytosol. rxn42230_c0 (EC 2.5.1.17), encoded by WP_033615094.1.
- AMP + Triphosphate ⇌ ADP + PPi in the cytosol. adenylate kinase (Inorganic triphosphate), encoded by WP_367365921.1.
- Undecaprenyl-diphospho-N-acetylmuramoyl-(N-acetylglucosamine)-L-alanyl-D-glutamyl-L-lysyl-D-alanyl-D-alanine + ATP + NH3 → Undecaprenyl-diphospho-N-acetylmuramoyl-(N-acetylglucosamine)-L-alanyl-D-glutaminyl-L-lysyl-D-alanyl-D-alanine + ADP + Phosphate + H+ in the cytosol. Undecaprenyl-diphospho-N-acetylmuramoyl-(N-acetylglucosamine)- (EC 6.3.1.2), encoded by WP_367371005.1.
- Diglucosyl-1,2 dianteisoheptadecanoylglycerol + 24 CDPglycerol ⇌ 24 CMP + 24 H+ + Anteisoheptadecanoyllipoteichoic acid (n=24), linked, unsubstituted in the cytosol. anteisoheptadecanoyl-lipoteichoic acid synthesis (n=24), linked, unsubstituted (EC 2.7.8.12), encoded by WP_367371336.1.
- Diglucosyl-1,2 diisohexadecanoylglycerol + 24 CDPglycerol ⇌ 24 CMP + 24 H+ + Isohexadecanoyllipoteichoic acid (n=24), linked, unsubstituted in the cytosol. isohexadecanoyl-lipoteichoic acid synthesis (n=24), linked, unsubstituted (EC 2.7.8.12), encoded by WP_367371336.1.
- Isohexadecanoyllipoteichoic acid (n=24), linked, unsubstituted + 24 UDP-N-acetylglucosamine ⇌ Isohexadecanoyllipoteichoic acid (n=24), linked, N-acetyl-D-glucosamine + 24 UDP in the cytosol. isohexadecanoyl-lipoteichoic acid synthesis (n=24), linked, N-acetylglucosamine substituted (EC 2.7.8.-), encoded by WP_057784328.1.
- 24 UDP-glucose + Isohexadecanoyllipoteichoic acid (n=24), linked, unsubstituted ⇌ Isohexadecanoyllipoteichoic acid (n=24), linked, glucose substituted + 24 UDP in the cytosol. isohexadecanoyl-lipoteichoic acid synthesis (n=24), linked, glucose substituted (EC 2.4.1.52), encoded by WP_367371114.1.
- GDP-L-rhamnose + NADP ⇌ GDP-4-oxo-L-rhamnose + NADPH + H+ in the cytosol. dTDP-6-deoxy-L-mannose:NADP+ 4-oxidoreductase (EC 1.1.1.133), encoded by WP_367365907.1.
- 1,2-dihexadecanoyl-sn-glycerol 3-phosphate + CTP → CDP-1,2-dihexadecanoylglycerol + PPi + H+ in the cytosol. CDP-diacylglycerol synthetase (n-C16:0) (EC 2.7.7.41), encoded by WP_057782665.1.
- 1,2-dianteisoheptadecanoyl-sn-glycerol 3-phosphate + CTP → CDP-1,2-dianteisoheptadecanoylglycerol + PPi + H+ in the cytosol. anteisoheptadecanoyl-phosphatidate cytidylyltransferase (EC 2.7.7.41), encoded by WP_057782665.1.
- L-Lactate + Ubiquinone-8 → Pyruvate + Ubiquinol-8 in the cytosol. lactate oxidation (EC 1.1.2.3), encoded by WP_057783563.1 or WP_057783846.1.
- Arbutin-6P + H2O ⇌ Quinol + D-glucose-6-phosphate in the cytosol. Arbutin 6-phosphate glucohydrolase (EC 3.2.1.86), encoded by WP_068807228.1 or WP_057784065.1 or WP_367371278.1 or WP_057783367.1 or WP_068805696.1 or WP_057783358.1.
- D-glucose-6-phosphate ⇌ D-fructose-6-phosphate in the cytosol. D-glucose-6-phosphate aldose-ketose-isomerase (EC 5.3.1.9), encoded by WP_057784670.1.
- ATP + D-fructose-6-phosphate → D-fructose-1,6-bisphosphate + 3 ADP in the cytosol. ATP:D-fructose-6-phosphate 1-phosphotransferase (EC 2.7.1.11), no gene assigned.
- D-mannose-6-phosphate ⇌ D-fructose-6-phosphate in the cytosol. D-mannose-6-phosphate aldose-ketose-isomerase (EC 5.3.1.8), encoded by WP_057783764.1.
- Succinylbenzoate + ATP + CoA ⇌ Succinylbenzoyl-CoA + ADP + Phosphate in the cytosol. RXN-7614 (EC 6.2.1.26), no gene assigned. MetaNetX MNXR121974.
- Succinylbenzoyl-CoA → CoA + 1-4-Dihydroxy-2-naphthoate in the cytosol. O-Succinylbenzoyl-CoA 1,4-dihydroxy-2-naphthoate-lyase (EC 4.1.3.36), no gene assigned. Rhea 15528; MetaNetX MNXR102012, MNXR142018.
- 37 1-4-Dihydroxy-2-naphthoate + 14 Farnesylfarnesylgeraniol ⇌ 27 CO2 + 14 PPi + 135 H+ + 47 2dmmq7 in the cytosol. R05617_c, no gene assigned.
- H2O + 1,3-Bisphospho-D-glycerate → Phosphate + H+ + 3-Phosphoglycerate in the cytosol. 3-Phospho-D-glyceroyl phosphate phosphohydrolase (EC 3.6.1.7), encoded by WP_057783135.1.
- 30 UDP-N-acetyl-D-galactosamine + H2O + 30 UDP-glucose ⇌ tcam + 30 UDP + 30 H+ + 30 UMP in the cytosol. TECA4S, no gene assigned.
- 30 H2O + 30 UDP-glucose + 30 UDP-N-acetyl-D-galactosamine ⇌ 30 UDP + 60 H+ + 30 UMP + tcam in the cytosol. minor teichoic acid synthesis (n=30), no gene assigned. MetaNetX MNXR104773.
- 1,6-anhydrous-N-Acetylmuramyl-tripeptide + H2O ⇌ L-alanine-D-glutamate-meso-2,6-diaminoheptanedioate + 1,6-anhydrous-N-Acetylmuramate in the cytosol. anhydrous-N-Acetylmuramyl-tripeptide amidase, encoded by WP_057782712.1.
- N-Acetyl-D-glucosamine(anhydrous)N-Acetylmuramyl-tripeptide + H2O ⇌ N-Acetyl-D-glucosamine(anhydrous)N-Acetylmuramic acid + L-alanine-D-glutamate-meso-2,6-diaminoheptanedioate in the cytosol. N-Acetyl-D-glucosamine(anhydrous)N-Acetylmuramyl-tripeptide amidase, encoded by WP_057782712.1.
- N-Acetyl-D-glucosamine(anhydrous)N-Acetylmuramyl-tetrapeptide + H2O ⇌ L-alanine-D-glutamate-meso-2,6-diaminoheptanedioate-D-alanine + N-Acetyl-D-glucosamine(anhydrous)N-Acetylmuramic acid in the cytosol. N-Acetyl-D-glucosamine(anhydrous)N-Acetylmuramyl-tetrapeptide amidase, encoded by WP_057782712.1.
- 1,6-anhydrous-N-Acetylmuramyl-tetrapeptide + H2O ⇌ L-alanine-D-glutamate-meso-2,6-diaminoheptanedioate-D-alanine + 1,6-anhydrous-N-Acetylmuramate in the cytosol. anhydrous-N-Acetylmuramyl-tetrapeptide amidase, encoded by WP_057782712.1.
- gly-pro-L + H2O → Glycine + L-Proline in the cytosol. methionyl aminopeptidase, encoded by WP_057783197.1 or WP_367371345.1.
- CoproporphyrinogenIII + 6 NADP ⇌ Coproporphyrin III + 6 NADPH in the cytosol. coproporphyrinogen III oxidase, no gene assigned.
- A + CoproporphyrinogenIII ⇌ AH2 + 6 H+ + Coproporphyrin III in the cytosol. rxn06613, no gene assigned. MetaNetX MNXR142212.
- 1,2-diisotetradecanoyl-sn-glycerol 3-phosphate + CTP → CDP-1,2-diisotetradecanoylglycerol + PPi + H+ in the cytosol. isotetradecanoyl-phosphatidate cytidylyltransferase (EC 2.7.7.41), encoded by WP_057782665.1.
- 1,2-dianteisopentadecanoyl-sn-glycerol 3-phosphate + CTP → CDP-1,2-dianteisopentadecanoylglycerol + PPi + H+ in the cytosol. anteisopentadecanoyl-phosphatidate cytidylyltransferase (EC 2.7.7.41), encoded by WP_057782665.1.
- Diglucosyl-1,2 diisopentadecanoylglycerol + 24 CDPglycerol ⇌ Isopentadecanoyllipoteichoic acid (n=24), linked, unsubstituted + 24 CMP + 24 H+ in the cytosol. isopentadecanoyl-lipoteichoic acid synthesis (n=24), linked, unsubstituted (EC 2.7.8.12), encoded by WP_367371336.1.
- 24 UDP-N-acetylglucosamine + Isopentadecanoyllipoteichoic acid (n=24), linked, unsubstituted ⇌ Isopentadecanoyllipoteichoic acid (n=24), linked, N-acetyl-D-glucosamine + 24 UDP in the cytosol. isopentadecanoyl-lipoteichoic acid synthesis (n=24), linked, N-acetylglucosamine substituted (EC 2.7.8.-), encoded by WP_057784328.1.
- 2-Oxoglutarate + H+ + Isochorismate → SHCHC + CO2 + Pyruvate in the cytosol. menaquinone biosynthesis protein-related (EC 2.5.1.64, 4.1.1.71, 4.1.3.-), no gene assigned. MetaNetX MNXR134758.
- 0.516638 dATP + 0.516638 dGTP + 0.516638 dCTP + 0.516638 TTP → DNA + 2.06655 PPi in the cytosol. DNA synthesis, encoded by (WP_068804840.1 and WP_057784122.1 and (WP_367365880.1 or WP_057784112.1) and WP_260274484.1 and WP_057783100.1 and WP_367370980.1 and WP_068805333.1 and WP_046871107.1 and WP_367370998.1 and WP_147206760.1 and WP_084254235.1 and WP_367370979.1 and WP_057784120.1 and WP_367370993.1 and WP_057784482.1 and WP_057784486.1) or WP_367370964.1 or WP_367370975.1.
- 32.3 dTMP + 337.2 ATP + 17.7 dCMP + 32.3 dAMP + 17.7 dGMP ⇌ 100 DNA + 337.2 ADP + 337.2 Phosphate in the cytosol. DNA biosynthesis, no gene assigned. MetaNetX MNXR136595.
- 1,2-didodecanoyl-sn-glycerol 3-phosphate + CTP → PPi + H+ + CDP-1,2-didodecanoylglycerol in the cytosol. CDP-diacylglycerol synthetase (n-C12:0) (EC 2.7.7.41), encoded by WP_057782665.1.
- 0.524959 ATP + 0.647183 GTP + 0.398729 CTP + 0.430787 UTP → mRNA + 2.00166 PPi in the cytosol. mRNA synthesis, encoded by (WP_367371042.1 or WP_068805395.1) and WP_057784126.1 and WP_068807329.1 and WP_084254215.1 and WP_367371226.1 and WP_057807177.1 and (WP_367371042.1 or WP_068805395.1) and WP_057782675.1 and WP_057784921.1.
- N-Acetyl-beta-D-mannosaminyl-1,4-N-acetyl-D- glucosaminyldiphosphoundecaprenol + 45 CDPglycerol ⇌ 45 CMP + 45 H+ + Prenol-45n teichoic acid in the cytosol. CDP-glycerol:poly(glycerophosphate) glycerophosphotransferase (EC 2.7.8.12), encoded by WP_367371336.1.
- 45 UDP-glucose + Prenol-45n teichoic acid ⇌ Prenol-45n teichoic acid-glucose substituted + 45 UDP in the cytosol. Poly(glycerol-phosphate) alpha-glucosyltransferase (EC 2.4.1.52), encoded by WP_367371114.1.
- 1,2-dioctadec-11-enoyl-sn-glycerol 3-phosphate + CTP → PPi + H+ + CDP-1,2-dioctadec-11-enoylglycerol in the cytosol. CDP-diacylglycerol synthetase (n-C18:1) (EC 2.7.7.41), encoded by WP_057782665.1.
- 0.246 ATP + 0.239 GTP + 0.259 CTP + 0.258 UTP + 0.254 dATP + 0.246 dGTP + 0.268 dCTP + 0.259 TTP ⇌ Nucleic_acids in the cytosol. Nucleic acid synthesis c, no gene assigned.
- Dihydrolipoamide + NAD ⇌ Lipoamide + NADH + H+ in the cytosol. Dihydrolipoamide:NAD+ oxidoreductase (EC 1.8.1.4), encoded by WP_367371113.1.
- three disacharide linked murein units (tetrapeptide crosslinked tetrapeptide (A2pm->D-ala) & tetrapeptide corsslinked tetrapeptide (A2pm->D-ala)) (middle of chain) + H2O ⇌ three disacharide linked murein units (tetrapeptide crosslinked tetrapeptide (A2pm->D-ala), one uncrosslinked tetrapaptide) (middle of chain) in the cytosol. murein D,D-endopeptidase (murein4px4px4p) (periplasm), encoded by WP_367366002.1 or WP_068804980.1.
- 1,2-dihexadec-9-enoyl-sn-glycerol 3-phosphate + CTP → PPi + H+ + CDP-1,2-dihexadec-9-enoylglycerol in the cytosol. CDP-diacylglycerol synthetase (n-C16:1) (EC 2.7.7.41), encoded by WP_057782665.1.
- NAD + TTP → NADP + H+ + dTDP in the cytosol. NAD kinase (dTTP) (EC 2.7.1.23), encoded by WP_057784619.1.
- H+ + dATP + GMP ⇌ GDP + dADP in the cytosol. guanylate kinase (GMP:dATP), encoded by WP_367371000.1.
- H2O + dIMP → Phosphate + Deoxyinosine in the cytosol. 5'-nucleotidase (dIMP) (EC 3.1.3.5), encoded by WP_367370865.1.
- GDP → GTP + dGMP in the cytosol. rxn41180_c0 (EC 2.7.4.M1), no gene assigned. MetaNetX MNXR120683.
- Diglucosyl-1,2 dipalmitoylglycerol + 24 CDPglycerol ⇌ 24 CMP + 24 H+ + Palmitoyllipoteichoic acid (n=24), linked, unsubstituted in the cytosol. palmitoyl-lipoteichoic acid synthesis (n=24), linked, unsubstituted (EC 2.7.8.12), encoded by WP_367371336.1.
- Palmitoyllipoteichoic acid (n=24), linked, unsubstituted + 24 UDP-N-acetylglucosamine ⇌ Palmitoyllipoteichoic acid (n=24), linked, N-acetyl-D-glucosamine + 24 UDP in the cytosol. palmitoyl-lipoteichoic acid synthesis (n=24), linked, N-acetylglucosamine substituted (EC 2.7.8.-), encoded by WP_057784328.1.
- 24 UDP-glucose + Palmitoyllipoteichoic acid (n=24), linked, unsubstituted ⇌ Palmitoyllipoteichoic acid (n=24), linked, glucose substituted + 24 UDP in the cytosol. palmitoyl-lipoteichoic acid synthesis (n=24), linked, glucose substituted (EC 2.4.1.52), encoded by WP_367371114.1.
- Diglucosyl-1,2 dianteisopentadecanoylglycerol + 24 CDPglycerol ⇌ 24 CMP + 24 H+ + Anteisopentadecanoyllipoteichoic acid (n=24), linked, unsubstituted in the cytosol. anteisopentadecanoyl-lipoteichoic acid synthesis (n=24), linked, unsubstituted (EC 2.7.8.12), encoded by WP_367371336.1.
- 24 UDP-N-acetylglucosamine + Anteisopentadecanoyllipoteichoic acid (n=24), linked, unsubstituted ⇌ Anteisopentadecanoyllipoteichoic acid (n=24), linked, N-acetyl-D-glucosamine + 24 UDP in the cytosol. anteisopentadecanoyl-lipoteichoic acid synthesis (n=24), linked, N-acetylglucosamine substituted (EC 2.7.8.-), encoded by WP_057784328.1.
- 1,2-diisopentadecanoyl-sn-glycerol 3-phosphate + CTP → PPi + H+ + CDP-1,2-diisopentadecanoylglycerol in the cytosol. isopentadecanoyl-phosphatidate cytidylyltransferase (EC 2.7.7.41), encoded by WP_057782665.1.
- 1,2-diisoheptadecanoyl-sn-glycerol 3-phosphate + CTP → PPi + H+ + CDP-1,2-diisoheptadecanoylglycerol in the cytosol. isoheptadecanoyl-phosphatidate cytidylyltransferase (EC 2.7.7.41), encoded by WP_057782665.1.
- H2O + 5-Hydroxyisourate → (R)-Allantoin + CO2 + H+ in the cytosol. rxn04132, no gene assigned.
- Brachiose + H2O → 2 D-Glucose in the cytosol. Isomaltose 6-alpha-D-glucanohydrolase (EC 3.2.1.10), encoded by WP_367371363.1 or WP_367365625.1.
- Glyoxalate + NH3 → Iminoglycine + H2O in the cytosol. RXN-13329, no gene assigned.
- D-Fructose + ATP → ADP + H+ + D-fructose-6-phosphate in the cytosol. ATP:D-fructose 6-phosphotransferase (EC 2.7.1.1, 2.7.1.4), encoded by WP_367371151.1.
- 1,2-Diacyl-sn-glycerol dioctadecanoyl + UDP-glucose ⇌ UDP + Monoglucosyl-1,2 distearoylglycerol in the cytosol. stearoyl-UDP-glucosyltransferase (monoglucosyl), no gene assigned. MetaNetX MNXR136278.
- UDP-glucose + Monoglucosyl-1,2 distearoylglycerol ⇌ UDP + Diglucosyl-1,2 distearoylglycerol in the cytosol. stearoyl-UDP-glucosyltransferase (diglucosyl), no gene assigned. MetaNetX MNXR136269.
- 24 CDPglycerol + Diglucosyl-1,2 distearoylglycerol ⇌ 24 CMP + 24 H+ + Stearoyllipoteichoic acid (n=24), linked, unsubstituted in the cytosol. stearoyl-lipoteichoic acid synthesis (n=24), linked, unsubstituted (EC 2.7.8.12), encoded by WP_367371336.1.
- Stearoyllipoteichoic acid (n=24), linked, unsubstituted + 24 UDP-glucose ⇌ Stearoyllipoteichoic acid (n=24), linked, glucose substituted + 24 UDP in the cytosol. stearoyl-lipoteichoic acid synthesis (n=24), linked, glucose substituted (EC 2.4.1.52), encoded by WP_367371114.1.
- 24 UDP-N-acetylglucosamine + Stearoyllipoteichoic acid (n=24), linked, unsubstituted ⇌ Stearoyllipoteichoic acid (n=24), linked, N-acetyl-D-glucosamine + 24 UDP in the cytosol. stearoyl-lipoteichoic acid synthesis (n=24), linked, N-acetylglucosamine substituted (EC 2.7.8.-), encoded by WP_057784328.1.
- Enterobactin + fe3 → Fe-enterochlin in the extracellular space. enterobactin Fe(III) binding (spontaneous), no gene assigned.
- H+ + 2-Oxo acid ⇌ CO2 + RCHO in the cytosol. 2-oxo-acid carboxy-lyase (aldehyde-forming) (EC 4.1.1.1), no gene assigned. MetaNetX MNXR106617.
- H2O + NADP + Styrene oxide → NADPH + O2 + FAD + H+ + Styrene in the cytosol. rxn03784 (EC 1.14.13.-), no gene assigned. MetaNetX MNXR134566.
- Glycerophosphoglycerol + H2O → H+ + Glycerol-3-phosphate + Glycerol in the cytosol. Glycerophosphodiester phosphodiesterase (Glycerophosphoglycerol) (EC 3.1.4.46), encoded by WP_068808085.1 or WP_068807400.1.
- Dihydromonacolin L → 11 NADPH + S-Adenosyl-L-methionine + Acetyl-CoA + 10 H+ + 8 Malonyl-CoA in the cytosol. acyl-CoA:malonyl-CoA C-acyltransferase (decarboxylating, oxoacyl- (EC 2.3.1.161), no gene assigned. MetaNetX MNXR134787.
- Diglucosyl-1,2 dimyristoylglycerol + 24 CDPglycerol ⇌ 24 CMP + 24 H+ + Myristoyllipoteichoic acid (n=24), linked, unsubstituted in the cytosol. myristoyl-lipoteichoic acid synthesis (n=24), linked, unsubstituted (EC 2.7.8.12), encoded by WP_367371336.1.
- Myristoyllipoteichoic acid (n=24), linked, unsubstituted + 24 UDP-glucose ⇌ Myristoyllipoteichoic acid (n=24), linked, glucose substituted + 24 UDP in the cytosol. myristoyl-lipoteichoic acid synthesis (n=24), linked, glucose substituted (EC 2.4.1.52), encoded by WP_367371114.1.
- 24 UDP-N-acetylglucosamine + Myristoyllipoteichoic acid (n=24), linked, unsubstituted ⇌ Myristoyllipoteichoic acid (n=24), linked, N-acetyl-D-glucosamine + 24 UDP in the cytosol. myristoyl-lipoteichoic acid synthesis (n=24), linked, N-acetylglucosamine substituted (EC 2.7.8.-), encoded by WP_057784328.1.
- H2O + cellobiose 6-phoshate → D-Glucose + D-glucose-6-phosphate in the cytosol. 6-phospho-beta-D-glucosyl-(1->4)-D-glucose 6-phosphoglucohydrolase (EC 3.2.1.86), encoded by WP_068807228.1 or WP_057784065.1 or WP_367371278.1 or WP_057783367.1 or WP_068805696.1 or WP_057783358.1.
- H2O + Salicin-6P → D-glucose-6-phosphate + Saligenin in the cytosol. 6-phospho-beta-glucosidase, encoded by WP_068807228.1 or WP_057784065.1 or WP_367371278.1 or WP_057783367.1 or WP_068805696.1 or WP_057783358.1.
- 1,2-ditetradec-7-enoyl-sn-glycerol 3-phosphate + CTP → PPi + H+ + CDP-1,2-ditetradec-7-enoylglycerol in the cytosol. CDP-diacylglycerol synthetase (n-C14:1) (EC 2.7.7.41), encoded by WP_057782665.1.
- Ala-Leu + H2O → L-Alanine + L-Leucine in the cytosol. aminopeptidase (EC 3.4.13.18), encoded by WP_057783197.1 or WP_367371345.1.
- 1,2-ditetradecanoyl-sn-glycerol 3-phosphate + CTP → PPi + H+ + CDP-1,2-ditetradecanoylglycerol in the cytosol. CDP-diacylglycerol synthetase (n-C14:0) (EC 2.7.7.41), encoded by WP_057782665.1.
- 1,2-diisohexadecanoyl-sn-glycerol 3-phosphate + CTP → PPi + H+ + CDP-1,2-diisohexadecanoylglycerol in the cytosol. isohexadecanoyl-phosphatidate cytidylyltransferase (EC 2.7.7.41), encoded by WP_057782665.1.
- ATP + NH3 + Undecaprenyl-diphospho-N-acetylmuramoyl--N-acetylglucosamine-L-ala-D-glu-meso-2-6-diaminopimeloyl-D-ala-D-ala → Undecaprenyl-diphospho-N-acetylmuramoyl-(N-acetylglucosamine)-L-alanyl-D-glutaminyl-meso-2,6-diaminopimeloyl-D-alanyl-D-alanine + ADP + Phosphate + H+ in the cytosol. Undecaprenyl-diphospho-N-acetylmuramoyl-(N-acetylglucosamine)- (EC 6.3.1.2), encoded by WP_367371005.1.